A KEGG organism pathway
Organism: Lonsdalea populi (Prokaryotes > Bacteria > Enterobacteria > Lonsdalea) (part 1 of 3)
Projected from a reference pathway through KEGG orthologs, so not all of it need apply to this organism.

[Reaction sequence 1]
1. L-Glutamate <=> L-Glutamyl-tRNA(Glu). tRNA(Glu) + L-Glutamate + ATP <=> L-Glutamyl-tRNA(Glu) + Diphosphate + AMP (R05578, EC 6.1.1.17). Catalysed by glutamyl-tRNA synthetase: gltX (I6N93_12090).
2. L-Glutamyl-tRNA(Glu) <=> (S)-4-Amino-5-oxopentanoate. L-Glutamyl-tRNA(Glu) + NADPH + H+ <=> (S)-4-Amino-5-oxopentanoate + tRNA(Glu) + NADP+ (R04109, EC 1.2.1.70). Catalysed by glutamyl-tRNA reductase: hemA (I6N93_07905).
3. (S)-4-Amino-5-oxopentanoate <=> 5-Aminolevulinate. 5-Aminolevulinate <=> (S)-4-Amino-5-oxopentanoate (R02272, EC 5.4.3.8). Catalysed by glutamate-1-semialdehyde 2,1-aminomutase: hemL (I6N93_12220).
4. 5-Aminolevulinate <=> Porphobilinogen. 2 5-Aminolevulinate <=> Porphobilinogen + 2 H2O (R00036, EC 4.2.1.24). Catalysed by porphobilinogen synthase: hemB (I6N93_00730).
5. Porphobilinogen <=> Hydroxymethylbilane. 4 Porphobilinogen + H2O <=> Hydroxymethylbilane + 4 Ammonia (R00084, EC 2.5.1.61). Catalysed by hydroxymethylbilane synthase: hemC (I6N93_01025).
6. Hydroxymethylbilane <=> Uroporphyrinogen III. Hydroxymethylbilane <=> Uroporphyrinogen III + H2O (R03165, EC 4.2.1.75). Catalysed by uroporphyrinogen-III synthase: hemD (I6N93_01020).
7. Uroporphyrinogen III <=> Coproporphyrinogen III. Uroporphyrinogen III <=> Coproporphyrinogen III + 4 CO2 (R03197, EC 4.1.1.37). Catalysed by uroporphyrinogen decarboxylase: hemE (I6N93_15935).
8. Coproporphyrinogen III <=> Protoporphyrinogen IX. Coproporphyrinogen III + Oxygen <=> Protoporphyrinogen IX + 2 CO2 + 2 H2O (R03220, EC 1.3.3.3). Catalysed by coproporphyrinogen III oxidase: hemF (I6N93_12740). Alternatively: Coproporphyrinogen III + 2 S-Adenosyl-L-methionine <=> Protoporphyrinogen IX + 2 CO2 + 2 L-Methionine + 2 5'-Deoxyadenosine (R06895, EC 1.3.98.3). Catalysed by oxygen-independent coproporphyrinogen III oxidase: I6N93_12915, hemN (I6N93_16685).
9. Protoporphyrinogen IX <=> Protoporphyrin. Protoporphyrinogen IX + 3 Quinone <=> Protoporphyrin + 3 Hydroquinone (R09489, EC 1.3.5.3). Catalysed by menaquinone-dependent protoporphyrinogen oxidase: hemG (I6N93_00765).
10. Protoporphyrin <=> Heme. Protoporphyrin + Fe2+ <=> Heme + 2 H+ (R00310, EC 4.98.1.1). Catalysed by protoporphyrin/coproporphyrin ferrochelatase: hemH (I6N93_04945).

[Reaction sequence 2]
1. Pyruvate <=> (S)-2-Acetolactate. (S)-2-Acetolactate + CO2 <=> 2 Pyruvate (R00226, EC 2.2.1.6). Catalysed by acetolactate synthase I/II/III large subunit: I6N93_00820, ilvB (I6N93_02305), I6N93_09990, alsS (I6N93_13820); acetolactate synthase I/III small subunit: ilvN (I6N93_02300); acetolactate synthase II small subunit: ilvM (I6N93_00825).
2. (S)-2-Acetolactate <=> 3-Hydroxy-3-methyl-2-oxobutanoic acid (R05071, EC 1.1.1.86). Catalysed by ketol-acid reductoisomerase: ilvC (I6N93_00870).
3. 3-Hydroxy-3-methyl-2-oxobutanoic acid <=> (R)-2,3-Dihydroxy-3-methylbutanoate. (R)-2,3-Dihydroxy-3-methylbutanoate + NADP+ <=> 3-Hydroxy-3-methyl-2-oxobutanoic acid + NADPH + H+ (R04440, EC 1.1.1.86). Catalysed by ketol-acid reductoisomerase: ilvC.
* Alternative to steps 2-3: (S)-2-Acetolactate => (R)-2,3-Dihydroxy-3-methylbutanoate. (R)-2,3-Dihydroxy-3-methylbutanoate + NADP+ <=> (S)-2-Acetolactate + NADPH + H+ (R04439, EC 1.1.1.86). Catalysed by ketol-acid reductoisomerase: ilvC.
4. (R)-2,3-Dihydroxy-3-methylbutanoate <=> 3-Methyl-2-oxobutanoic acid. (R)-2,3-Dihydroxy-3-methylbutanoate <=> 3-Methyl-2-oxobutanoic acid + H2O (R04441, EC 4.2.1.9). Catalysed by dihydroxy-acid dehydratase: ilvD (I6N93_00835).
5. 3-Methyl-2-oxobutanoic acid <=> L-Valine. L-Valine + 2-Oxoglutarate <=> 3-Methyl-2-oxobutanoic acid + L-Glutamate (R01214, EC 2.6.1.42). Catalysed by branched-chain amino acid aminotransferase: ilvE (I6N93_00830).
6. New starting compound: 2-Oxobutanoate <=> (S)-2-Aceto-2-hydroxybutanoate. Pyruvate + 2-Oxobutanoate <=> (S)-2-Aceto-2-hydroxybutanoate + CO2 (R08648, EC 2.2.1.6). Catalysed by acetolactate synthase I/II/III large subunit: I6N93_00820, ilvB, I6N93_09990, alsS; acetolactate synthase I/III small subunit: ilvN; acetolactate synthase II small subunit: ilvM.
7. (S)-2-Aceto-2-hydroxybutanoate <=> (R)-3-Hydroxy-3-methyl-2-oxopentanoate (R05069, EC 1.1.1.86). Catalysed by ketol-acid reductoisomerase: ilvC.
8. (R)-3-Hydroxy-3-methyl-2-oxopentanoate <=> (R)-2,3-Dihydroxy-3-methylpentanoate. (R)-2,3-Dihydroxy-3-methylpentanoate + NADP+ <=> (R)-3-Hydroxy-3-methyl-2-oxopentanoate + NADPH + H+ (R05068, EC 1.1.1.86). Catalysed by ketol-acid reductoisomerase: ilvC.
9. (R)-2,3-Dihydroxy-3-methylpentanoate <=> (S)-3-Methyl-2-oxopentanoic acid. (R)-2,3-Dihydroxy-3-methylpentanoate <=> (S)-3-Methyl-2-oxopentanoic acid + H2O (R05070, EC 4.2.1.9). Catalysed by dihydroxy-acid dehydratase: ilvD.
10. (S)-3-Methyl-2-oxopentanoic acid <=> L-Isoleucine. L-Isoleucine + 2-Oxoglutarate <=> (S)-3-Methyl-2-oxopentanoic acid + L-Glutamate (R02199, EC 2.6.1.42). Catalysed by branched-chain amino acid aminotransferase: ilvE.

[Reaction sequence 3]
1. 5-Phospho-alpha-D-ribose 1-diphosphate <=> 1-(5-Phospho-D-ribosyl)-ATP. 1-(5-Phospho-D-ribosyl)-ATP + Diphosphate <=> ATP + 5-Phospho-alpha-D-ribose 1-diphosphate (R01071, EC 2.4.2.17). Catalysed by ATP phosphoribosyltransferase: hisG (I6N93_09100).
2. 1-(5-Phospho-D-ribosyl)-ATP <=> Phosphoribosyl-AMP. 1-(5-Phospho-D-ribosyl)-ATP + H2O <=> Phosphoribosyl-AMP + Diphosphate (R04035, EC 3.6.1.31). Catalysed by phosphoribosyl-AMP cyclohydrolase / phosphoribosyl-ATP pyrophosphohydrolase: I6N93_09135.
3. Phosphoribosyl-AMP <=> 5-(5-Phospho-D-ribosylaminoformimino)-1-(5-phosphoribosyl)-imidazole-4-carboxamide. Phosphoribosyl-AMP + H2O <=> 5-(5-Phospho-D-ribosylaminoformimino)-1-(5-phosphoribosyl)-imidazole-4-carboxamide (R04037, EC 3.5.4.19). Catalysed by phosphoribosyl-AMP cyclohydrolase / phosphoribosyl-ATP pyrophosphohydrolase: I6N93_09135.
4. 5-(5-Phospho-D-ribosylaminoformimino)-1-(5-phosphoribosyl)-imidazole-4-carboxamide <=> N-(5'-Phospho-D-1'-ribulosylformimino)-5-amino-1-(5''-phospho-D-ribosyl)-4-imidazolecarboxamide (R04640, EC 5.3.1.16). Catalysed by phosphoribosylformimino-5-aminoimidazole carboxamide ribotide isomerase: hisA (I6N93_09125).
5. N-(5'-Phospho-D-1'-ribulosylformimino)-5-amino-1-(5''-phospho-D-ribosyl)-4-imidazolecarboxamide <=> D-erythro-1-(Imidazol-4-yl)glycerol 3-phosphate. N-(5'-Phospho-D-1'-ribulosylformimino)-5-amino-1-(5''-phospho-D-ribosyl)-4-imidazolecarboxamide + L-Glutamine <=> D-erythro-1-(Imidazol-4-yl)glycerol 3-phosphate + 1-(5'-Phosphoribosyl)-5-amino-4-imidazolecarboxamide + L-Glutamate (R04558, EC 4.3.2.10). Catalysed by imidazole glycerol-phosphate synthase subunit HisF: hisF (I6N93_09130); imidazole glycerol-phosphate synthase subunit HisH: hisH (I6N93_09120).
6. D-erythro-1-(Imidazol-4-yl)glycerol 3-phosphate <=> 3-(Imidazol-4-yl)-2-oxopropyl phosphate. D-erythro-1-(Imidazol-4-yl)glycerol 3-phosphate <=> 3-(Imidazol-4-yl)-2-oxopropyl phosphate + H2O (R03457, EC 4.2.1.19). Catalysed by imidazoleglycerol-phosphate dehydratase / histidinol-phosphatase: hisB (I6N93_09115).
7. 3-(Imidazol-4-yl)-2-oxopropyl phosphate <=> L-Histidinol phosphate. L-Histidinol phosphate + 2-Oxoglutarate <=> 3-(Imidazol-4-yl)-2-oxopropyl phosphate + L-Glutamate (R03243, EC 2.6.1.9). Catalysed by histidinol-phosphate aminotransferase: hisC (I6N93_09110).
8. L-Histidinol phosphate <=> L-Histidinol. L-Histidinol phosphate + H2O <=> L-Histidinol + Orthophosphate (R03013, EC 3.1.3.15). Catalysed by imidazoleglycerol-phosphate dehydratase / histidinol-phosphatase: hisB.
9. L-Histidinol <=> L-Histidinal. L-Histidinol + NAD+ <=> L-Histidinal + NADH + H+ (R03012, EC 1.1.1.23). Catalysed by histidinol dehydrogenase: hisD (I6N93_09105).
10. L-Histidinal <=> L-Histidine. L-Histidinal + H2O + NAD+ <=> L-Histidine + NADH + H+ (R01163, EC 1.1.1.23). Catalysed by histidinol dehydrogenase: hisD.

[Reaction sequence 4]
1. GTP <=> 2,5-Diamino-6-(5-phospho-D-ribosylamino)pyrimidin-4(3H)-one. GTP + 4 H2O <=> Formate + 2,5-Diamino-6-(5-phospho-D-ribosylamino)pyrimidin-4(3H)-one + 2 Orthophosphate (R00425, EC 3.5.4.25). Catalysed by GTP cyclohydrolase II: ribA (I6N93_07215).
2. 2,5-Diamino-6-(5-phospho-D-ribosylamino)pyrimidin-4(3H)-one <=> 5-Amino-6-(5'-phosphoribosylamino)uracil. 2,5-Diamino-6-(5-phospho-D-ribosylamino)pyrimidin-4(3H)-one + H2O <=> 5-Amino-6-(5'-phosphoribosylamino)uracil + Ammonia (R03459, EC 3.5.4.26). Catalysed by diaminohydroxyphosphoribosylaminopyrimidine deaminase / 5-amino-6-(5-phosphoribosylamino)uracil reductase: ribD (I6N93_04655).
3. 5-Amino-6-(5'-phosphoribosylamino)uracil <=> 5-Amino-6-(5'-phospho-D-ribitylamino)uracil. 5-Amino-6-(5'-phospho-D-ribitylamino)uracil + NADP+ <=> 5-Amino-6-(5'-phosphoribosylamino)uracil + NADPH + H+ (R03458, EC 1.1.1.193). Catalysed by diaminohydroxyphosphoribosylaminopyrimidine deaminase / 5-amino-6-(5-phosphoribosylamino)uracil reductase: ribD.
4. 5-Amino-6-(5'-phospho-D-ribitylamino)uracil <=> 5-Amino-6-(1-D-ribitylamino)uracil. 5-Amino-6-(5'-phospho-D-ribitylamino)uracil + H2O <=> 5-Amino-6-(1-D-ribitylamino)uracil + Orthophosphate (R07280, EC 3.1.3.104). Catalysed by FMN hydrolase / 5-amino-6-(5-phospho-D-ribitylamino)uracil phosphatase: yigB (I6N93_01055).
5. New starting compound: D-Ribulose 5-phosphate <=> L-3,4-Dihydroxybutan-2-one 4-phosphate. D-Ribulose 5-phosphate <=> L-3,4-Dihydroxybutan-2-one 4-phosphate + Formate (R07281, EC 4.1.99.12). Catalysed by 3,4-dihydroxy 2-butanone 4-phosphate synthase: ribB (I6N93_12660).
6. 5-Amino-6-(1-D-ribitylamino)uracil + L-3,4-Dihydroxybutan-2-one 4-phosphate <=> 6,7-Dimethyl-8-(D-ribityl)lumazine. 5-Amino-6-(1-D-ribitylamino)uracil + L-3,4-Dihydroxybutan-2-one 4-phosphate <=> 6,7-Dimethyl-8-(D-ribityl)lumazine + 2 H2O + Orthophosphate (R04457, EC 2.5.1.78). Catalysed by 6,7-dimethyl-8-ribityllumazine synthase: ribE (I6N93_04660).
7. 6,7-Dimethyl-8-(D-ribityl)lumazine <=> Riboflavin. 2 6,7-Dimethyl-8-(D-ribityl)lumazine <=> Riboflavin + 5-Amino-6-(1-D-ribitylamino)uracil (R00066, EC 2.5.1.9). Catalysed by riboflavin synthase: I6N93_07115.
8. Riboflavin <=> FMN. ATP + Riboflavin <=> ADP + FMN (R00549, EC 2.7.1.26). Catalysed by riboflavin kinase / FMN adenylyltransferase: ribF (I6N93_02160).
9. FMN <=> FAD. ATP + FMN <=> Diphosphate + FAD (R00161, EC 2.7.7.2). Catalysed by riboflavin kinase / FMN adenylyltransferase: ribF.

[Reaction sequence 5]
1. Chorismate <=> 4-Hydroxybenzoate. 4-Hydroxybenzoate + Pyruvate <=> Chorismate (R01302, EC 4.1.3.40). Catalysed by chorismate lyase: ubiC (I6N93_14545).
2. 4-Hydroxybenzoate + all-trans-Polyprenyl diphosphate <=> 4-Hydroxy-3-polyprenylbenzoate. all-trans-Polyprenyl diphosphate + 4-Hydroxybenzoate <=> 4-Hydroxy-3-polyprenylbenzoate + Diphosphate (R05000, EC 2.5.1.39). Catalysed by 4-hydroxybenzoate polyprenyltransferase: ubiA (I6N93_14540).
3. 4-Hydroxy-3-polyprenylbenzoate <=> 2-Polyprenylphenol. 2-Polyprenylphenol + CO2 <=> 4-Hydroxy-3-polyprenylbenzoate (R04985, EC 4.1.1.98). Catalysed by 4-hydroxy-3-polyprenylbenzoate decarboxylase: ubiD (I6N93_00740); flavin prenyltransferase: I6N93_11075.
4. 2-Polyprenylphenol <=> 2-Polyprenyl-6-hydroxyphenol. 2-Polyprenylphenol + NADPH + H+ + Oxygen <=> 2-Polyprenyl-6-hydroxyphenol + NADP+ + H2O (R08768, EC 1.14.13.240). Catalysed by 2-polyprenylphenol 6-hydroxylase: ubiI (I6N93_14860).
5. 2-Polyprenyl-6-hydroxyphenol <=> 2-Polyprenyl-6-methoxyphenol. 2-Polyprenyl-6-hydroxyphenol + S-Adenosyl-L-methionine <=> 2-Polyprenyl-6-methoxyphenol + S-Adenosyl-L-homocysteine (R08769, EC 2.1.1.222). Catalysed by 2-polyprenyl-6-hydroxyphenyl methylase / 3-demethylubiquinone-9 3-methyltransferase: ubiG (I6N93_05000).
6. 2-Polyprenyl-6-methoxyphenol <=> 2-Methoxy-6-all-trans-polyprenyl-1,4-benzoquinol. 2-Polyprenyl-6-methoxyphenol + Oxygen <=> 2-Methoxy-6-all-trans-polyprenyl-1,4-benzoquinol + H2O (R12658, EC 1.14.13.-). Catalysed by 2-octaprenyl-6-methoxyphenol hydroxylase: ubiH (I6N93_14855).
7. 2-Methoxy-6-all-trans-polyprenyl-1,4-benzoquinol <=> 5-Methoxy-2-methyl-3-(all-trans-polyprenyl)benzene-1,4-diol. S-Adenosyl-L-methionine + 2-Methoxy-6-all-trans-polyprenyl-1,4-benzoquinol <=> S-Adenosyl-L-homocysteine + 5-Methoxy-2-methyl-3-(all-trans-polyprenyl)benzene-1,4-diol (R09737, EC 2.1.1.201). Catalysed by demethylmenaquinone methyltransferase / 2-methoxy-6-polyprenyl-1,4-benzoquinol methylase: ubiE (I6N93_00695).
8. 5-Methoxy-2-methyl-3-(all-trans-polyprenyl)benzene-1,4-diol <=> 3-Demethylubiquinol. 5-Methoxy-2-methyl-3-(all-trans-polyprenyl)benzene-1,4-diol + Reduced acceptor + Oxygen <=> 3-Demethylubiquinol + Acceptor + H2O (R12067, EC 1.14.99.60). Catalysed by 3-demethoxyubiquinol 3-hydroxylase: ubiF (I6N93_05355).
9. 3-Demethylubiquinol <=> Ubiquinol. S-Adenosyl-L-methionine + 3-Demethylubiquinol <=> S-Adenosyl-L-homocysteine + Ubiquinol (R12657, EC 2.1.1.64). Catalysed by 2-polyprenyl-6-hydroxyphenyl methylase / 3-demethylubiquinone-9 3-methyltransferase: ubiG.

[Reaction sequence 6]
1. D-Glyceraldehyde 3-phosphate + Pyruvate <=> 1-Deoxy-D-xylulose 5-phosphate. Pyruvate + D-Glyceraldehyde 3-phosphate <=> 1-Deoxy-D-xylulose 5-phosphate + CO2 (R05636, EC 2.2.1.7). Catalysed by 1-deoxy-D-xylulose-5-phosphate synthase: dxs (I6N93_04680).
2. 1-Deoxy-D-xylulose 5-phosphate <=> 2-C-Methyl-D-erythritol 4-phosphate. 2-C-Methyl-D-erythritol 4-phosphate + NADP+ <=> 1-Deoxy-D-xylulose 5-phosphate + NADPH + H+ (R05688, EC 1.1.1.267). Catalysed by 1-deoxy-D-xylulose-5-phosphate reductoisomerase: ispC (I6N93_04410).
3. 2-C-Methyl-D-erythritol 4-phosphate <=> 4-(Cytidine 5'-diphospho)-2-C-methyl-D-erythritol. 2-C-Methyl-D-erythritol 4-phosphate + CTP <=> 4-(Cytidine 5'-diphospho)-2-C-methyl-D-erythritol + Diphosphate (R05633, EC 2.7.7.60). Catalysed by 2-C-methyl-D-erythritol 4-phosphate cytidylyltransferase: ispD (I6N93_03090).
4. 4-(Cytidine 5'-diphospho)-2-C-methyl-D-erythritol <=> 2-Phospho-4-(cytidine 5'-diphospho)-2-C-methyl-D-erythritol. 4-(Cytidine 5'-diphospho)-2-C-methyl-D-erythritol + ATP <=> 2-Phospho-4-(cytidine 5'-diphospho)-2-C-methyl-D-erythritol + ADP (R05634, EC 2.7.1.148). Catalysed by 4-diphosphocytidyl-2-C-methyl-D-erythritol kinase: ispE (I6N93_07915).
5. 2-Phospho-4-(cytidine 5'-diphospho)-2-C-methyl-D-erythritol <=> 2-C-Methyl-D-erythritol 2,4-cyclodiphosphate. 2-Phospho-4-(cytidine 5'-diphospho)-2-C-methyl-D-erythritol <=> 2-C-Methyl-D-erythritol 2,4-cyclodiphosphate + CMP (R05637, EC 4.6.1.12). Catalysed by 2-C-methyl-D-erythritol 2,4-cyclodiphosphate synthase: ispF (I6N93_03095).
6. 2-C-Methyl-D-erythritol 2,4-cyclodiphosphate <=> 1-Hydroxy-2-methyl-2-butenyl 4-diphosphate. 2-C-Methyl-D-erythritol 2,4-cyclodiphosphate + 2 Reduced ferredoxin <=> 1-Hydroxy-2-methyl-2-butenyl 4-diphosphate + H2O + 2 Oxidized ferredoxin (R08689, EC 1.17.7.1). Catalysed by (E)-4-hydroxy-3-methylbut-2-enyl-diphosphate synthase: ispG (I6N93_11815). Alternatively: 1-Hydroxy-2-methyl-2-butenyl 4-diphosphate + H2O + Oxidized flavodoxin <=> 2-C-Methyl-D-erythritol 2,4-cyclodiphosphate + Reduced flavodoxin (R10859, EC 1.17.7.3). Catalysed by (E)-4-hydroxy-3-methylbut-2-enyl-diphosphate synthase: ispG.
7. 1-Hydroxy-2-methyl-2-butenyl 4-diphosphate <=> Isopentenyl diphosphate. 1-Hydroxy-2-methyl-2-butenyl 4-diphosphate + 2 Reduced ferredoxin + 2 H+ <=> Isopentenyl diphosphate + 2 Oxidized ferredoxin + H2O (R05884, EC 1.17.7.4). Catalysed by 4-hydroxy-3-methylbut-2-en-1-yl diphosphate reductase: ispH (I6N93_02180).
8. Isopentenyl diphosphate <=> Dimethylallyl diphosphate (R01123, EC 5.3.3.2). Catalysed by isopentenyl-diphosphate Delta-isomerase: idi (I6N93_05985).

[Reaction sequence 7]
1. L-Glutamyl-tRNA(Glu) <=> (S)-4-Amino-5-oxopentanoate. Reaction R04109 (hemA), as in step 2 of reaction sequence 1.
2. (S)-4-Amino-5-oxopentanoate <=> 5-Aminolevulinate. Reaction R02272 (hemL), as in step 3 of reaction sequence 1.
3. 5-Aminolevulinate <=> Porphobilinogen. Reaction R00036 (hemB), as in step 4 of reaction sequence 1.
4. Porphobilinogen <=> Hydroxymethylbilane. Reaction R00084 (hemC), as in step 5 of reaction sequence 1.
5. Hydroxymethylbilane <=> Uroporphyrinogen III. Reaction R03165 (hemD), as in step 6 of reaction sequence 1.
6. Uroporphyrinogen III <=> Precorrin 2. 2 S-Adenosyl-L-methionine + Uroporphyrinogen III <=> 2 S-Adenosyl-L-homocysteine + Precorrin 2 (R03194, EC 2.1.1.107). Catalysed by uroporphyrin-III C-methyltransferase / precorrin-2 dehydrogenase / sirohydrochlorin ferrochelatase: cobA (I6N93_03060); uroporphyrin-III C-methyltransferase: cobA (I6N93_06165); uroporphyrin-III C-methyltransferase: hemX (I6N93_01015).
7. Precorrin 2 <=> Sirohydrochlorin. Precorrin 2 + NAD+ <=> Sirohydrochlorin + NADH + H+ (R03947, EC 1.3.1.76). Catalysed by uroporphyrin-III C-methyltransferase / precorrin-2 dehydrogenase / sirohydrochlorin ferrochelatase: cobA.
8. Sirohydrochlorin <=> Siroheme. Siroheme + 2 H+ <=> Fe2+ + Sirohydrochlorin (R02864, EC 4.99.1.4). Catalysed by uroporphyrin-III C-methyltransferase / precorrin-2 dehydrogenase / sirohydrochlorin ferrochelatase: cobA.

[Reaction sequence 8]
1. Chorismate <=> 4-Hydroxybenzoate. Reaction R01302 (ubiC), as in step 1 of reaction sequence 5.
2. 4-Hydroxybenzoate + all-trans-Polyprenyl diphosphate <=> 4-Hydroxy-3-polyprenylbenzoate. Reaction R05000 (ubiA), as in step 2 of reaction sequence 5.
3. 4-Hydroxy-3-polyprenylbenzoate <=> 2-Polyprenylphenol. Reaction R04985 (ubiD, I6N93_11075), as in step 3 of reaction sequence 5.
4. 2-Polyprenylphenol <=> 2-Polyprenyl-6-hydroxyphenol. 2-Polyprenylphenol + Prephenate + Acceptor <=> 2-Polyprenyl-6-hydroxyphenol + Phenylpyruvate + CO2 + Reduced acceptor (R13439, EC 1.97.1.15). Catalysed by 2-(all-trans-polyprenyl)phenol 6-hydroxylase (prephenate) UbiU: I6N93_13950; 2-(all-trans-polyprenyl)phenol 6-hydroxylase (prephenate) UbiV: I6N93_13955.
5. 2-Polyprenyl-6-hydroxyphenol <=> 2-Polyprenyl-6-methoxyphenol. Reaction R08769 (ubiG), as in step 5 of reaction sequence 5.
6. 2-Polyprenyl-6-methoxyphenol <=> 2-Methoxy-6-all-trans-polyprenyl-1,4-benzoquinol. 2-Polyprenyl-6-methoxyphenol + Prephenate + Acceptor <=> 2-Methoxy-6-all-trans-polyprenyl-1,4-benzoquinol + Phenylpyruvate + CO2 + Reduced acceptor (R13440, EC 1.97.1.15). Catalysed by 2-(all-trans-polyprenyl)phenol 6-hydroxylase (prephenate) UbiU: I6N93_13950; 2-(all-trans-polyprenyl)phenol 6-hydroxylase (prephenate) UbiV: I6N93_13955.
7. 2-Methoxy-6-all-trans-polyprenyl-1,4-benzoquinol <=> 5-Methoxy-2-methyl-3-(all-trans-polyprenyl)benzene-1,4-diol. Reaction R09737 (ubiE), as in step 7 of reaction sequence 5.
8. 5-Methoxy-2-methyl-3-(all-trans-polyprenyl)benzene-1,4-diol <=> 3-Demethylubiquinol. 5-Methoxy-2-methyl-3-(all-trans-polyprenyl)benzene-1,4-diol + Prephenate + Acceptor <=> 3-Demethylubiquinol + Phenylpyruvate + CO2 + Reduced acceptor (R13441, EC 1.97.1.15). Catalysed by 2-(all-trans-polyprenyl)phenol 6-hydroxylase (prephenate) UbiU: I6N93_13950; 2-(all-trans-polyprenyl)phenol 6-hydroxylase (prephenate) UbiV: I6N93_13955.
9. 3-Demethylubiquinol <=> Ubiquinol. Reaction R12657 (ubiG), as in step 9 of reaction sequence 5.

[Reaction sequence 9]
1. Phosphoenolpyruvate + D-Erythrose 4-phosphate <=> 2-Dehydro-3-deoxy-D-arabino-heptonate 7-phosphate. Phosphoenolpyruvate + D-Erythrose 4-phosphate + H2O <=> 2-Dehydro-3-deoxy-D-arabino-heptonate 7-phosphate + Orthophosphate (R01826, EC 2.5.1.54). Catalysed by 3-deoxy-7-phosphoheptulonate synthase: aroG (I6N93_05640), I6N93_13200.
2. 2-Dehydro-3-deoxy-D-arabino-heptonate 7-phosphate <=> 3-Dehydroquinate. 2-Dehydro-3-deoxy-D-arabino-heptonate 7-phosphate <=> 3-Dehydroquinate + Orthophosphate (R03083, EC 4.2.3.4). Catalysed by 3-dehydroquinate synthase: aroB (I6N93_01280).
3. 3-Dehydroquinate <=> 3-Dehydroshikimate. 3-Dehydroquinate <=> 3-Dehydroshikimate + H2O (R03084, EC 4.2.1.10). Catalysed by 3-dehydroquinate dehydratase II: aroQ (I6N93_15800).
4. 3-Dehydroshikimate <=> Shikimate. Shikimate + NADP+ <=> 3-Dehydroshikimate + NADPH + H+ (R02413, EC 1.1.1.25). Catalysed by shikimate dehydrogenase: aroE (I6N93_01655).
5. Shikimate <=> Shikimate 3-phosphate. ATP + Shikimate <=> ADP + Shikimate 3-phosphate (R02412, EC 2.7.1.71). Catalysed by shikimate kinase: aroK (I6N93_01275), aroL (I6N93_04550).
6. Shikimate 3-phosphate <=> 5-O-(1-Carboxyvinyl)-3-phosphoshikimate. Phosphoenolpyruvate + Shikimate 3-phosphate <=> Orthophosphate + 5-O-(1-Carboxyvinyl)-3-phosphoshikimate (R03460, EC 2.5.1.19). Catalysed by 3-phosphoshikimate 1-carboxyvinyltransferase: aroA (I6N93_09155).
7. 5-O-(1-Carboxyvinyl)-3-phosphoshikimate <=> Chorismate. 5-O-(1-Carboxyvinyl)-3-phosphoshikimate <=> Chorismate + Orthophosphate (R01714, EC 4.2.3.5). Catalysed by chorismate synthase: aroC (I6N93_11165).

[Reaction sequence 10]
1. Chorismate <=> Anthranilate. Chorismate + Ammonia <=> Anthranilate + Pyruvate + H2O (R00985, EC 4.1.3.27). Catalysed by anthranilate synthase component I: I6N93_08065; anthranilate synthase component II: I6N93_08070. Alternatively: Chorismate + L-Glutamine <=> Anthranilate + Pyruvate + L-Glutamate (R00986, EC 4.1.3.27). Catalysed by anthranilate synthase component I: I6N93_08065; anthranilate synthase component II: I6N93_08070.
2. Anthranilate <=> N-(5-Phospho-D-ribosyl)anthranilate. N-(5-Phospho-D-ribosyl)anthranilate + Diphosphate <=> Anthranilate + 5-Phospho-alpha-D-ribose 1-diphosphate (R01073, EC 2.4.2.18). Catalysed by anthranilate phosphoribosyltransferase: trpD (I6N93_08075).
3. N-(5-Phospho-D-ribosyl)anthranilate <=> 1-(2-Carboxyphenylamino)-1-deoxy-D-ribulose 5-phosphate (R03509, EC 5.3.1.24). Catalysed by indole-3-glycerol phosphate synthase / phosphoribosylanthranilate isomerase: trpCF (I6N93_08080).
4. 1-(2-Carboxyphenylamino)-1-deoxy-D-ribulose 5-phosphate <=> Indoleglycerol phosphate. 1-(2-Carboxyphenylamino)-1-deoxy-D-ribulose 5-phosphate <=> Indoleglycerol phosphate + CO2 + H2O (R03508, EC 4.1.1.48). Catalysed by indole-3-glycerol phosphate synthase / phosphoribosylanthranilate isomerase: trpCF.
5. Indoleglycerol phosphate <=> L-Tryptophan. L-Serine + Indoleglycerol phosphate <=> L-Tryptophan + D-Glyceraldehyde 3-phosphate + H2O (R02722, EC 4.2.1.20). Catalysed by tryptophan synthase alpha chain: trpA (I6N93_08090); tryptophan synthase beta chain: trpB (I6N93_08085).

[Reaction sequence 11]
1. L-Aspartate <=> 4-Phospho-L-aspartate. ATP + L-Aspartate <=> ADP + 4-Phospho-L-aspartate (R00480, EC 2.7.2.4). Catalysed by aspartate kinase: lysC (I6N93_01705); bifunctional aspartokinase / homoserine dehydrogenase 1: thrA (I6N93_02080); bifunctional aspartokinase / homoserine dehydrogenase 2: I6N93_16130.
2. 4-Phospho-L-aspartate <=> L-Aspartate 4-semialdehyde. L-Aspartate 4-semialdehyde + Orthophosphate + NADP+ <=> 4-Phospho-L-aspartate + NADPH + H+ (R02291, EC 1.2.1.11). Catalysed by aspartate-semialdehyde dehydrogenase: asd (I6N93_01125).
3. L-Aspartate 4-semialdehyde <=> L-Homoserine. L-Homoserine + NAD+ <=> L-Aspartate 4-semialdehyde + NADH + H+ (R01773, EC 1.1.1.3). Catalysed by bifunctional aspartokinase / homoserine dehydrogenase 1: thrA; bifunctional aspartokinase / homoserine dehydrogenase 2: I6N93_16130. Alternatively: L-Homoserine + NADP+ <=> L-Aspartate 4-semialdehyde + NADPH + H+ (R01775, EC 1.1.1.3). Catalysed by bifunctional aspartokinase / homoserine dehydrogenase 1: thrA; bifunctional aspartokinase / homoserine dehydrogenase 2: I6N93_16130.
4. L-Homoserine <=> O-Phospho-L-homoserine. ATP + L-Homoserine <=> ADP + O-Phospho-L-homoserine (R01771, EC 2.7.1.39). Catalysed by homoserine kinase: thrB (I6N93_02085).
5. O-Phospho-L-homoserine <=> L-Threonine. O-Phospho-L-homoserine + H2O <=> L-Threonine + Orthophosphate (R01466, EC 4.2.3.1). Catalysed by threonine synthase: thrC (I6N93_02090).

[Reaction sequence 12]
1. L-Valine <=> 3-Methyl-2-oxobutanoic acid. Reaction R01214 (ilvE), as in step 5 of reaction sequence 2.
2. 3-Methyl-2-oxobutanoic acid <=> 2-Dehydropantoate. 5,10-Methylenetetrahydrofolate + 3-Methyl-2-oxobutanoic acid + H2O <=> Tetrahydrofolate + 2-Dehydropantoate (R01226, EC 2.1.2.11). Catalysed by 3-methyl-2-oxobutanoate hydroxymethyltransferase: panB (I6N93_12280).
3. 2-Dehydropantoate <=> (R)-Pantoate. (R)-Pantoate + NADP+ <=> 2-Dehydropantoate + NADPH + H+ (R02472, EC 1.1.1.169). Catalysed by 2-dehydropantoate 2-reductase: panE (I6N93_04705).
4. New starting compound: L-Aspartate <=> beta-Alanine. L-Aspartate <=> beta-Alanine + CO2 (R00489, EC 4.1.1.11). Catalysed by aspartate 1-decarboxylase: panD (I6N93_12290).
5. (R)-Pantoate + beta-Alanine <=> Pantothenate. ATP + (R)-Pantoate + beta-Alanine <=> AMP + Diphosphate + Pantothenate (R02473, EC 6.3.2.1). Catalysed by pantoate--beta-alanine ligase: panC (I6N93_12285).

[Reaction sequence 13]
1. 3-Methyl-2-oxobutanoic acid + Acetyl-CoA <=> alpha-Isopropylmalate. alpha-Isopropylmalate + CoA <=> Acetyl-CoA + 3-Methyl-2-oxobutanoic acid + H2O (R01213, EC 2.3.3.13). Catalysed by 2-isopropylmalate synthase: leuA (I6N93_02370).
2. alpha-Isopropylmalate <=> (2R,3S)-3-Isopropylmalate. alpha-Isopropylmalate <=> 2-Isopropylmaleate + H2O (R03968, EC 4.2.1.33). Catalysed by 3-isopropylmalate/(R)-2-methylmalate dehydratase large subunit: leuC (I6N93_02360); 3-isopropylmalate/(R)-2-methylmalate dehydratase small subunit: leuD (I6N93_02355). Then: (2R,3S)-3-Isopropylmalate <=> 2-Isopropylmaleate + H2O (R04001, EC 4.2.1.33). Catalysed by 3-isopropylmalate/(R)-2-methylmalate dehydratase large subunit: leuC; 3-isopropylmalate/(R)-2-methylmalate dehydratase small subunit: leuD.
3. (2R,3S)-3-Isopropylmalate => 4-Methyl-2-oxopentanoate. (2R,3S)-3-Isopropylmalate + NAD+ <=> (2S)-2-Isopropyl-3-oxosuccinate + NADH + H+ (R04426, EC 1.1.1.85). Catalysed by 3-isopropylmalate dehydrogenase: leuB (I6N93_02365). Then: 4-Methyl-2-oxopentanoate + CO2 <=> (2S)-2-Isopropyl-3-oxosuccinate (R01652). Non-enzymatic.

[Reaction sequence 14]
1. D-Glucose 1-phosphate <=> dTDP-glucose. dTTP + D-Glucose 1-phosphate <=> Diphosphate + dTDP-glucose (R02328, EC 2.7.7.24). Catalysed by glucose-1-phosphate thymidylyltransferase: rfbA (I6N93_13610).
2. dTDP-glucose <=> dTDP-4-oxo-6-deoxy-D-glucose. dTDP-glucose <=> dTDP-4-oxo-6-deoxy-D-glucose + H2O (R06513, EC 4.2.1.46). Catalysed by dTDP-glucose 4,6-dehydratase: rfbB (I6N93_13615).
3. dTDP-4-oxo-6-deoxy-D-glucose <=> dTDP-4-dehydro-beta-L-rhamnose (R06514, EC 5.1.3.13). Catalysed by dTDP-4-dehydrorhamnose 3,5-epimerase: rfbC (I6N93_13600).
4. dTDP-4-dehydro-beta-L-rhamnose <=> dTDP-L-rhamnose. dTDP-L-rhamnose + NADP+ <=> dTDP-4-dehydro-beta-L-rhamnose + NADPH + H+ (R02777, EC 1.1.1.133). Catalysed by dTDP-4-dehydrorhamnose reductase: rfbD (I6N93_13605).

This pathway is Biosynthesis of secondary metabolites - Lonsdalea populi.
KEGG pathway lpop01110
Class: Pathway map
